KBase model GCF_000959245.1: Glycine, serine and threonine metabolism
Organism: Burkholderia ubonensis MSMB22
28 reactions and 38 genes.
The model file names no subsystems; reactions are grouped by the subsystem or pathway that their identifiers have in BiGG, VMH, KEGG or MetaCyc, so a group may be only a fragment of its pathway.

- ATP + L-Aspartate ⇌ ADP + 4-Phospho-L-aspartate in the cytosol. ATP:L-aspartate 4-phosphotransferase (EC 2.7.2.4), encoded by BW23_RS29455. KEGG R00480.
- NADPH + H+ + 4-Phospho-L-aspartate → NADP + Phosphate + L-Aspartate4-semialdehyde in the cytosol. L-Aspartate-4-semialdehyde:NADP+ oxidoreductase (phosphorylating) (EC 1.2.1.11), encoded by BW23_RS07010. KEGG R02291.
- NAD + L-Homoserine ⇌ NADH + H+ + L-Aspartate4-semialdehyde in the cytosol. L-Homoserine:NAD+ oxidoreductase (EC 1.1.1.3), encoded by BW23_RS30605 and BW23_RS09780. KEGG R01773.
- NADP + L-Homoserine ⇌ NADPH + H+ + L-Aspartate4-semialdehyde in the cytosol. L-Homoserine:NADP+ oxidoreductase (EC 1.1.1.3), encoded by BW23_RS30605 and BW23_RS09780. KEGG R01775.
- ATP + Glycerate ⇌ ADP + H+ + 3-Phosphoglycerate in the cytosol. ATP:(R)-glycerate 3-phosphotransferase (EC 2.7.1.31), encoded by BW23_RS30240. KEGG R01514.
- NAD + 3-Phosphoglycerate ⇌ NADH + H+ + 3-Phosphonooxypyruvate in the cytosol. 3-Phospho-D-glycerate:NAD+ 2-oxidoreductase (EC 1.1.1.95), encoded by BW23_RS13110 and BW23_RS23685 and BW23_RS01445 and BW23_RS24565. KEGG R01513.
- 2-Oxoglutarate + phosphoserine ⇌ L-Glutamate + 3-Phosphonooxypyruvate in the cytosol. 3-Phosphoserine:2-oxoglutarate aminotransferase (EC 2.6.1.52), encoded by BW23_RS18410. KEGG R04173.
- H2O + O2 + Sarcosine → H2O2 + Glycine + Formaldehyde in the cytosol. Sarcosine:oxygen oxidoreductase (demethylating) (EC 1.5.3.1), encoded by BW23_RS01505 and BW23_RS01515 and BW23_RS10545. KEGG R00610.
- H2O + Glycine + 5-10-Methylenetetrahydrofolate ⇌ L-Serine + Tetrahydrofolate in the cytosol. 5,10-Methylenetetrahydrofolate:glycine hydroxymethyltransferase (EC 2.1.2.1), encoded by BW23_RS19620 and BW23_RS00940. KEGG R00945.
- L-Serine → NH3 + Pyruvate in the cytosol. L-serine ammonia-lyase (EC 4.2.1.13, 4.3.1.17, 4.3.1.19), encoded by BW23_RS01520 and BW23_RS22795. KEGG R00220.
- Pyruvate + L-Serine ⇌ L-Alanine + Hydroxypyruvate in the cytosol. L-Serine:pyruvate aminotransferase (EC 2.6.1.51), encoded by BW23_RS19490. KEGG R00585.
- NADP + Glycerate ⇌ NADPH + H+ + Hydroxypyruvate in the cytosol. D-Glycerate:NADP+ 2-oxidoreductase (EC 1.1.1.79, 1.1.1.81), encoded by BW23_RS18090. KEGG R01392.
- NAD + Glycerate ⇌ NADH + H+ + Hydroxypyruvate in the cytosol. D-Glycerate:NAD+ 2-oxidoreductase (EC 1.1.1.26, 1.1.1.29, 1.1.1.81), encoded by BW23_RS18090. KEGG R01388.
- L-Serine + Indoleglycerol phosphate → H2O + L-Tryptophan + Glyceraldehyde3-phosphate in the cytosol. L-serine hydro-lyase [adding 1-C-(indol-3-yl)glycerol 3-phosphate; L-tryptophan and glyceraldehyde-3-phosphate-forming] (EC 4.2.1.20), encoded by BW23_RS07045 and BW23_RS07035. KEGG R02722.
- Tetrahydrofolate + S-Aminomethyldihydrolipoylprotein → NH3 + 5-10-Methylenetetrahydrofolate + Dihydrolipolprotein in the cytosol. S-aminomethyldihydrolipoylprotein:(6S)-tetrahydrofolate aminomethyltransferase (ammonia-forming) (EC 2.1.2.10), encoded by BW23_RS22775 and BW23_RS22780. KEGG R04125.
- NAD + Dihydrolipolprotein ⇌ NADH + H+ + Lipoylprotein in the cytosol. dihydrolipoylprotein:NAD+ oxidoreductase (EC 1.8.1.4), encoded by (BW23_RS22785 and BW23_RS22780) or BW23_RS22780. KEGG R03815.
- Glycine + H+ + Lipoylprotein → CO2 + S-Aminomethyldihydrolipoylprotein in the cytosol. glycine:lipoylprotein oxidoreductase (decarboxylating and acceptor-aminomethylating) (EC 1.4.4.2), encoded by BW23_RS22785. KEGG R03425.
- H2O + O2 + Glycine → NH3 + H2O2 + Glyoxalate in the cytosol. glycine:oxygen oxidoreductase (deaminating) (EC 1.4.3.19, 1.4.3.2, 1.4.3.3), encoded by BW23_RS21645. KEGG R00366.
- L-Threonine ⇌ Glycine + Acetaldehyde in the cytosol. L-threonine acetaldehyde-lyase (glycine-forming) (EC 4.1.2.5), encoded by BW23_RS02810. KEGG R00751.
- Acetyl-CoA + Glycine ⇌ CoA + L-2-Amino-acetoacetate in the cytosol. Acetyl-CoA:glycine C-acetyltransferase (EC 2.3.1.29), encoded by BW23_RS03620. KEGG R00371.
- NAD + L-Threonine ⇌ NADH + H+ + L-2-Amino-acetoacetate in the cytosol. L-Threonine:NAD+ oxidoreductase (EC 1.1.1.103), encoded by BW23_RS03625. KEGG R01465.
- ATP + L-Homoserine ⇌ ADP + H+ + O-Phospho-L-homoserine in the cytosol. ATP:L-homoserine O-phosphotransferase (EC 2.7.1.39), encoded by BW23_RS06610. KEGG R01771.
- H2O + O-Phospho-L-homoserine → Phosphate + L-Threonine in the cytosol. O-phospho-L-homoserine phosphate-lyase (adding water;L-threonine-forming) (EC 4.2.3.1, 4.2.99.2), encoded by BW23_RS30610. KEGG R01466.
- L-Threonine → NH3 + 2-Oxobutyrate in the cytosol. L-threonine ammonia-lyase (2-oxobutanoate-forming) (EC 4.3.1.19), encoded by BW23_RS30115 or BW23_RS25735. KEGG R00996.
- H2O + phosphoserine → Phosphate + L-Serine in the cytosol. O-phospho-L-serine phosphohydrolase (EC 3.1.3.3), encoded by BW23_RS00550 and BW23_RS28495 and BW23_RS19855 and BW23_RS30950. KEGG R00582.
- NAD + Choline ⇌ NADH + H+ + Betaine aldehyde in the cytosol. choline dehydrogenase (EC 1.1.1.1), encoded by BW23_RS01020. KEGG R08557.
- H2O + NAD + Betaine aldehyde → NADH + 2 H+ + BET in the cytosol. p-cumic alcohol:NAD+ oxidoreductase (EC 1.2.1.8), encoded by BW23_RS01015. KEGG R02565.
- H2O + NADP + Betaine aldehyde → NADPH + 2 H+ + BET in the cytosol. p-Cumic alcohol:NADP+ oxidoreductase (EC 1.2.1.8), encoded by BW23_RS01015. KEGG R02566.